Lactobacillus plantarum subsp. plantarum NC8 (Tjmoutinho/Lactobacillus): Reactions with no subsystem (part 1 of 2)
Organism: Lactiplantibacillus plantarum subsp. plantarum NC8
288 reactions and 245 genes.

- H2O + N-Acyl-L-aspartate <-> L-Aspartate + Carboxylic acid in the cytosol. N-Acyl-L-aspartate amidohydrolase (EC 3.5.1.15), encoded by 1036177_._3_._peg_._2779.
- H2O + gly-asp-L <-> Glycine + L-Aspartate in the cytosol. aminopeptidase (EC 3.4.13.18), encoded by 1036177_._3_._peg_._825 or 1036177_._3_._peg_._1937.
- H2O + Gly-Phe <-> Glycine + L-Phenylalanine in the cytosol. Gly-Phe aminopeptidase (EC 3.4.11.2), encoded by 1036177_._3_._peg_._825 or 1036177_._3_._peg_._1937.
- H2O + L-alanylglycine <-> Glycine + L-Alanine in the cytosol. aminopeptidase (EC 3.4.13.18), encoded by 1036177_._3_._peg_._825 or 1036177_._3_._peg_._1937.
- H2O + Gly-Tyr <-> Glycine + L-Tyrosine in the cytosol. Gly-Try aminopeptidase (EC 3.4.11.2), encoded by 1036177_._3_._peg_._825 or 1036177_._3_._peg_._1937.
- H2O + Gly-Gln <-> Glycine + L-Glutamine in the cytosol. aminopeptidase (EC 3.4.13.18), encoded by 1036177_._3_._peg_._825 or 1036177_._3_._peg_._1937.
- H2O + Gly-Cys <-> Glycine + L-Cysteine in the cytosol. Gly-Cys aminopeptidase (EC 3.4.11.2), encoded by 1036177_._3_._peg_._825 or 1036177_._3_._peg_._1937.
- H2O + gly-glu-L <-> L-Glutamate + Glycine in the cytosol. methionyl aminopeptidase, encoded by 1036177_._3_._peg_._825 or 1036177_._3_._peg_._1937.
- ATP + L-Glutamate + 10-Formyltetrahydrofolate -> ADP + Phosphate + H+ + 10-Formyl-THF-L-glutamate in the cytosol. 10-Formyltetrahydrofolate:L-glutamate ligase (ADP-forming) (EC 6.3.2.12, 6.3.2.17), encoded by (1036177_._3_._peg_._2609 or 1036177_._3_._peg_._284) and (1036177_._3_._peg_._2609 or 1036177_._3_._peg_._284).
- H2O + ala-L-glu-L <-> L-Glutamate + L-Alanine in the cytosol. methionyl aminopeptidase, encoded by 1036177_._3_._peg_._825 or 1036177_._3_._peg_._1937.
- 2-Oxoglutarate + 4-Hydroxy-L-glutamate <-> L-Glutamate + 4-Hydroxy-2-oxoglutarate in the cytosol. 4-Hydroxy-L-glutamate:2-oxoglutarate aminotransferase (EC 2.6.1.23), encoded by 1036177_._3_._peg_._1700 or 1036177_._3_._peg_._1793 or 1036177_._3_._peg_._1795 or 1036177_._3_._peg_._2066 or 1036177_._3_._peg_._2830 or 1036177_._3_._peg_._2831.
- ATP + L-Glutamate + H+ <-> ADP + L-Glutamyl 1-phosphate in the cytosol. ATP:L-glutamate 1-phosphotransferase (EC 2.7.2.13), encoded by 1036177_._3_._peg_._1285.
- 41.2914 ATP + 0.00793966 NAD + 0.00793966 NADP + 0.00793966 CoA + 0.00793966 FAD + 0.00793966 Pyridoxal phosphate + 0.00793966 S-Adenosyl-L-methionine + 0.261005 L-Glutamate + 0.00793966 Heme + 0.00793966 Mn2+ + 0.409331 Glycine + 0.00793966 Zn2+ + 0.267561 L-Alanine + 0.0424026 GTP + 0.323695 L-Lysine + 0.148326 L-Aspartate + 0.00793966 GSH + 0.00793966 Sulfate + 0.193398 L-Arginine + 0.0261242 CTP + 0.261005 L-Glutamine + 0.216753 L-Serine + 0.00793966 TPP + 0.00793966 Cu2+ + 0.113498 L-Methionine + 0.0282247 UTP + 0.00793966 Ca2+ + 0.0544956 L-Tryptophan + 0.176189 L-Phenylalanine + 41.257 H+ + 0.11104 L-Tyrosine + 0.056954 L-Cysteine + 0.00793966 Tetrahydrofolate + 0.00793966 Cl- + 0.34746 L-Leucine + 0.0148887 dATP + 0.00793966 Putrescine + 0.0819482 L-Histidine + 0.161028 L-Proline + 0.148326 L-Asparagine + 0.00793966 Co2+ + 0.307716 L-Valine + 0.186842 L-Threonine + 0.00793966 Calomide + 0.00793966 10-Formyltetrahydrofolate + 0.00793966 K+ + 0.00793966 Riboflavin + 0.0119862 dGTP + 0.00793966 Mg + 0.00793966 Spermidine + 0.270429 L-Isoleucine + 0.00793966 5-Methyltetrahydrofolate + 0.0119862 dCTP + 0.0148887 TTP + 0.00793966 Siroheme + 0.00180606 Bactoprenyl diphosphate + 0.00793966 Fe2+ + 0.00793966 fe3 + 0.00180606 tcam + 0.00793966 ACP + 0.00793966 2-Demethylmenaquinone 8 + 0.00793966 Menaquinone 8 + 0.00858713 phosphatidylethanolamine dioctadecanoyl + 0.00858713 Phosphatidylglycerol dioctadecanoyl + 0.00793966 Ubiquinone-8 + 0.00180606 Peptidoglycan polymer (n subunits) + 0.00180606 glycerol teichoic acid (n=45), linked, unsubstituted + 0.00180606 glycerol teichoic acid (n=45), linked, D-ala substituted + 0.00180606 glycerol teichoic acid (n=45), linked, glucose substituted + 0.00858713 Diisoheptadecanoylphosphatidylethanolamine + 0.00858713 Dianteisoheptadecanoylphosphatidylethanolamine + 0.00858713 Diisoheptadecanoylphosphatidylglycerol + 0.00858713 Dianteisoheptadecanoylphosphatidylglycerol + 0.00180606 Stearoyllipoteichoic acid (n=24), linked, unsubstituted + 0.00180606 Isoheptadecanoyllipoteichoic acid (n=24), linked, unsubstituted + 0.00180606 Anteisoheptadecanoyllipoteichoic acid (n=24), linked, unsubstituted + 0.00180606 Stearoyllipoteichoic acid (n=24), linked, glucose substituted + 0.00180606 Isoheptadecanoyllipoteichoic acid (n=24), linked, glucose substituted + 0.00180606 Anteisoheptadecanoyllipoteichoic acid (n=24), linked, glucose substituted + 0.00180606 Stearoyllipoteichoic acid (n=24), linked, N-acetyl-D-glucosamine + 0.00180606 Isoheptadecanoyllipoteichoic acid (n=24), linked, N-acetyl-D-glucosamine + 0.00180606 Anteisoheptadecanoyllipoteichoic acid (n=24), linked, N-acetyl-D-glucosamine + 0.00180606 Stearoyllipoteichoic acid (n=24), linked, D-alanine substituted + 0.00180606 Isoheptadecanoyllipoteichoic acid (n=24), linked, D-alanine substituted + 0.00180606 Anteisoheptadecanoyllipoteichoic acid (n=24), linked, D-alanine substituted + 0.00858713 Stearoylcardiolipin (B. subtilis) + 0.00858713 Isoheptadecanoylcardiolipin (B. subtilis) + 0.00858713 Anteisoheptadecanoylcardiolipin (B. subtilis) + Protein biosynthesis + DNA replication + RNA transcription -> 45.354 H2O + 41.257 ADP + 41.2491 Phosphate + 0.184896 PPi + 0.00793966 Dimethylbenzimidazole + 0.00793966 Cobinamide + Biomass + 0.00793966 apo-ACP + 0.00722423 Peptidoglycan polymer (n-1 subunits) in the cytosol. GramPositiveBiomass auto biomass, no gene assigned.
- Prenol-45n teichoic acid-glucose substituted + Peptidoglycan polymer (n-1 subunits) <-> H+ + Undecaprenylphosphate + glycerol teichoic acid (n=45), linked, glucose substituted in the cytosol. Teichoic acid (glucose substituted) export (EC 3.6.3.40), encoded by 1036177_._3_._peg_._907 and 1036177_._3_._peg_._908.
- Prenol-45n teichoic acid + Peptidoglycan polymer (n-1 subunits) <-> H+ + Undecaprenylphosphate + glycerol teichoic acid (n=45), linked, unsubstituted in the cytosol. Teichoic acid (unsubstituted) export (EC 3.6.3.40), encoded by 1036177_._3_._peg_._907 and 1036177_._3_._peg_._908.
- Prenol-45n teichoic acid-alanine substituted + Peptidoglycan polymer (n-1 subunits) <-> H+ + Undecaprenylphosphate + glycerol teichoic acid (n=45), linked, D-ala substituted in the cytosol. Teichoic acid (D-alanine substituted) export (EC 3.6.3.40), encoded by 1036177_._3_._peg_._907 and 1036177_._3_._peg_._908.
- Undecaprenyl-diphospho-N-acetylmuramoyl--N-acetylglucosamine-L-ala-D-glu-meso-2-6-diaminopimeloyl-D-ala-D-ala + Peptidoglycan polymer (n-1 subunits) <-> Bactoprenyl diphosphate + Peptidoglycan polymer (n subunits) in the cytosol. Peptidoglycan subunit synthesis, encoded by 1036177_._3_._peg_._1798 or 1036177_._3_._peg_._2076.
- H2O + ala-L-Thr-L <-> L-Alanine + L-Threonine in the cytosol. methionyl aminopeptidase, encoded by 1036177_._3_._peg_._825 or 1036177_._3_._peg_._1937.
- H2O + Ala-Gln <-> L-Alanine + L-Glutamine in the cytosol. aminopeptidase (EC 3.4.13.18), encoded by 1036177_._3_._peg_._825 or 1036177_._3_._peg_._1937.
- H2O + ala-L-asp-L <-> L-Alanine + L-Aspartate in the cytosol. aminopeptidase (EC 3.4.13.18), encoded by 1036177_._3_._peg_._825 or 1036177_._3_._peg_._1937.
- H2O + Ala-His <-> L-Alanine + L-Histidine in the cytosol. aminopeptidase (EC 3.4.13.18), encoded by 1036177_._3_._peg_._825 or 1036177_._3_._peg_._1937.
- H2O + H+ + met-L-ala-L <-> L-Alanine + L-Methionine in the cytosol. methionyl aminopeptidase, encoded by 1036177_._3_._peg_._825 or 1036177_._3_._peg_._1937.
- H2O + Gly-Met <-> Glycine + L-Methionine in the cytosol. aminopeptidase (EC 3.4.13.18), encoded by 1036177_._3_._peg_._825 or 1036177_._3_._peg_._1937.
- H2O + Gly-Leu <-> Glycine + L-Leucine in the cytosol. Gly-Leu aminopeptidase (EC 3.4.11.2), encoded by 1036177_._3_._peg_._825 or 1036177_._3_._peg_._1937.
- H2O + Glycodeoxycholate <-> Glycine + Deoxycholate in the cytosol. Glycodeoxycholate amidohydrolase (EC 3.5.1.24), encoded by 1036177_._3_._peg_._2285.
- H2O + gly-asn-L <-> Glycine + L-Asparagine in the cytosol. methionyl aminopeptidase, encoded by 1036177_._3_._peg_._825 or 1036177_._3_._peg_._1937.
- H2O + Taurodeoxycholate <-> Taurine + Deoxycholate in the cytosol. Taurodeoxycholate amidohydrolase (EC 3.5.1.24), encoded by 1036177_._3_._peg_._2285.
- H2O + 2 NAD + L-Histidinol <-> 2 NADH + 3 H+ + L-Histidine in the cytosol. L-Histidinol:NAD+ oxidoreductase (EC 1.1.1.23), encoded by 1036177_._3_._peg_._2738.
- ATP + L-Tyrosine + L-Cysteine + 1-deoxy-D-xylulose5-phosphate -> H2O + CO2 + PPi + AMP + L-Alanine + 2 H+ + 4-Methyl-5--2-phosphoethyl-thiazole + 4-Hydroxy-benzylalcohol in the cytosol. thiazole phosphate synthesis, encoded by 1036177_._3_._peg_._2487.
- Succinate + H+ + Cystathionine <-> L-Cysteine + O-Succinyl-L-homoserine in the cytosol. O-Succinyl-L-homoserine succinate-lyase (adding cysteine) (EC 2.5.1.48), encoded by 1036177_._3_._peg_._2793.
- H2O + O-Acylcarnitine <-> Carboxylic acid + H+ + Carnitine in the cytosol. O-Acylcarnitine acylhydrolase (EC 3.1.1.28), encoded by 1036177_._3_._peg_._2519.
- H2O + Amide <-> NH3 + Carboxylic acid in the cytosol. rxn07056 (EC 3.5.1.1, 3.5.1.12, 3.5.1.19), encoded by 1036177_._3_._peg_._2749 or 1036177_._3_._peg_._333 or 1036177_._3_._peg_._469 or 1036177_._3_._peg_._670.
- 24 UDP-glucose + Palmitoyllipoteichoic acid (n=24), linked, unsubstituted <-> 24 UDP + Palmitoyllipoteichoic acid (n=24), linked, glucose substituted in the cytosol. palmitoyl-lipoteichoic acid synthesis (n=24), linked, glucose substituted (EC 2.4.1.52), encoded by 1036177_._3_._peg_._1713 or 1036177_._3_._peg_._1718 or 1036177_._3_._peg_._1719 or 1036177_._3_._peg_._1720.
- CoA + Myristoyl-ACP <-> Myristoyl-CoA + ACP in the cytosol. [Acyl-carrier-protein] acetyltransferase, encoded by 1036177_._3_._peg_._2006.
- CoA + H+ + Octodecanoyl-ACP <-> strcoa + ACP in the cytosol. stearyl-ACP:[acyl-carrier-protein] transferase (EC 2.3.1.3), encoded by 1036177_._3_._peg_._2006.
- CoA + 2 H+ + 13-methyl-tetra-decanoyl-ACP <-> fa3coa + ACP in the cytosol. 13-methyl-tetra-decanoyl-ACP:[acyl-carrier-protein] transferase (EC 2.3.1.0), encoded by 1036177_._3_._peg_._2006.
- 2-Methylbutyryl-CoA + ACP <-> CoA + H+ + 2-methylbutyryl-ACP in the cytosol. 2-methylbutanoyl-CoA:[acyl-carrier-protein] transferase (EC 2.3.1.0), encoded by 1036177_._3_._peg_._2006.
- Malonyl-acyl-carrierprotein- + 2-methylbutyryl-ACP -> CO2 + ACP + 4-methyl-3-oxo-hexanoyl-ACP in the cytosol. 4-methyl-3-oxo-hexanoyl-ACP:malonyl-[acyl-carrier-protein] C-acyltransferase (decarboxylating) (EC 2.3.1.0), encoded by (1036177_._3_._peg_._1158 or 1036177_._3_._peg_._2004) and 1036177_._3_._peg_._2008.
- Isobutyryl-CoA + ACP <-> CoA + H+ + isobutyryl-ACP in the cytosol. 2-methylpropionyl-CoA:[acyl-carrier-protein] transferase (EC 2.3.1.0), encoded by 1036177_._3_._peg_._2006.
- Malonyl-acyl-carrierprotein- + isobutyryl-ACP -> CO2 + ACP + 4-methyl-3-oxo-pentanoyl-ACP in the cytosol. 2-methylpropionyl-ACP:malonyl-[acyl-carrier-protein] C-acyltransferase (decarboxylating) (EC 2.3.1.0), encoded by (1036177_._3_._peg_._1158 or 1036177_._3_._peg_._2004) and 1036177_._3_._peg_._2008.
- CoA + 2 H+ + 14-methyl-hexa-decanoyl-ACP <-> fa12coa + ACP in the cytosol. 14-methyl-hexa-decanoyl-ACP:[acyl-carrier-protein] transferase (EC 2.3.1.0), encoded by 1036177_._3_._peg_._2006.
- Glycerol-3-phosphate + fa12coa -> CoA + 1-anteisoheptadecanoyl-sn-glycerol 3-phosphate in the cytosol. anteisoheptadecanoyl-glycerol-3-phosphate O-acyltransferase (EC 2.3.1.15), no gene assigned.
- fa12coa + 1-anteisoheptadecanoyl-sn-glycerol 3-phosphate -> CoA + H+ + 1,2-dianteisoheptadecanoyl-sn-glycerol 3-phosphate in the cytosol. anteisoheptadecanoyl-1-acylglycerol-3-phosphate O-acyltransferase (EC 2.3.1.51), no gene assigned.
- CTP + 1,2-dianteisoheptadecanoyl-sn-glycerol 3-phosphate <-> PPi + H+ + CDP-1,2-dianteisoheptadecanoylglycerol in the cytosol. anteisoheptadecanoyl-phosphatidate cytidylyltransferase (EC 2.7.7.41), encoded by 1036177_._3_._peg_._2328.
- Glycerol-3-phosphate + CDP-1,2-dianteisoheptadecanoylglycerol <-> CMP + Dianteisoheptadecanoylphosphatidylglycerophosphate in the cytosol. anteisoheptadecanoyl-CDPdiacylglycerol:sn-glycerol-3-phosphate 3-phosphatidyltransferase (EC 2.7.8.5), encoded by 1036177_._3_._peg_._2594.
- H2O + Dianteisoheptadecanoylphosphatidylglycerophosphate -> Phosphate + H+ + Dianteisoheptadecanoylphosphatidylglycerol in the cytosol. anteisoheptadecanoyl-Phosphatidylglycerophosphate phosphohydrolase (EC 3.1.3.27), no gene assigned.
- 2 Dianteisoheptadecanoylphosphatidylglycerol -> Glycerol + Anteisoheptadecanoylcardiolipin (B. subtilis) in the cytosol. anteisoheptadecanoyl-cardiolipin synthase, no gene assigned.
- H2O + Glycerophosphoglycerol <-> H+ + Glycerol-3-phosphate + Glycerol in the cytosol. Glycerophosphodiester phosphodiesterase (Glycerophosphoglycerol) (EC 3.1.4.46), encoded by 1036177_._3_._peg_._1734 or 1036177_._3_._peg_._1922 or 1036177_._3_._peg_._2758.
- Glycerol-3-phosphate + CDP-1,2-diisopentadecanoylglycerol <-> CMP + Diisopentadecanoylphosphatidylglycerophosphate in the cytosol. isopentadecanoyl-CDPdiacylglycerol:sn-glycerol-3-phosphate 3-phosphatidyltransferase (EC 2.7.8.5), encoded by 1036177_._3_._peg_._2594.
- Glycerol-3-phosphate + CDP-1,2-dianteisopentadecanoylglycerol <-> CMP + Dianteisopentadecanoylphosphatidylglycerophosphate in the cytosol. anteisopentadecanoyl-CDPdiacylglycerol:sn-glycerol-3-phosphate 3-phosphatidyltransferase (EC 2.7.8.5), encoded by 1036177_._3_._peg_._2594.
- Glycerol-3-phosphate + CDP-1,2-dihexadecanoylglycerol <-> CMP + Phosphatidylglycerophosphate dihexadecanoyl in the cytosol. Phosphatidylglycerol synthase (n-C16:0) (EC 2.7.8.5), encoded by 1036177_._3_._peg_._2594.
- Glycerol-3-phosphate + CDP-1,2-dioctadec-11-enoylglycerol <-> CMP + Phosphatidylglycerophosphate dioctadec-11-enoyl in the cytosol. Phosphatidylglycerol synthase (n-C18:1) (EC 2.7.8.5), encoded by 1036177_._3_._peg_._2594.
- Glycerol-3-phosphate + CDP-1,2-diisohexadecanoylglycerol <-> CMP + Diisohexadecanoylphosphatidylglycerophosphate in the cytosol. isohexadecanoyl-CDPdiacylglycerol:sn-glycerol-3-phosphate 3-phosphatidyltransferase (EC 2.7.8.5), encoded by 1036177_._3_._peg_._2594.
- Glycerol-3-phosphate + CDP-1,2-dioctadecanoylglycerol <-> CMP + Phosphatidylglycerophosphate dioctadecanoyl in the cytosol. Phosphatidylglycerol synthase (n-C18:0) (EC 2.7.8.5), encoded by 1036177_._3_._peg_._2594.
- Glycerol-3-phosphate + CDP-1,2-ditetradec-7-enoylglycerol <-> CMP + Phosphatidylglycerophosphate ditetradec-7-enoyl in the cytosol. Phosphatidylglycerol synthase (n-C14:1) (EC 2.7.8.5), encoded by 1036177_._3_._peg_._2594.
- Glycerol-3-phosphate + CDP-1,2-ditetradecanoylglycerol <-> CMP + Phosphatidylglycerophosphate ditetradecanoyl in the cytosol. Phosphatidylglycerol synthase (n-C14:0) (EC 2.7.8.5), encoded by 1036177_._3_._peg_._2594.
- Glycerol-3-phosphate + CDP-1,2-diisoheptadecanoylglycerol <-> CMP + Diisoheptadecanoylphosphatidylglycerophosphate in the cytosol. isoheptadecanoyl-CDPdiacylglycerol:sn-glycerol-3-phosphate 3-phosphatidyltransferase (EC 2.7.8.5), encoded by 1036177_._3_._peg_._2594.
- H2O + Diisoheptadecanoylphosphatidylglycerophosphate -> Phosphate + H+ + Diisoheptadecanoylphosphatidylglycerol in the cytosol. isoheptadecanoyl-Phosphatidylglycerophosphate phosphohydrolase (EC 3.1.3.27), no gene assigned.
- 2 Diisoheptadecanoylphosphatidylglycerol -> Glycerol + Isoheptadecanoylcardiolipin (B. subtilis) in the cytosol. isoheptadecanoyl-cardiolipin synthase, no gene assigned.
- Glycerol-3-phosphate + CDP-1,2-diisotetradecanoylglycerol <-> CMP + Diisotetradecanoylphosphatidylglycerophosphate in the cytosol. isotetradecanoyl-CDPdiacylglycerol:sn-glycerol-3-phosphate 3-phosphatidyltransferase (EC 2.7.8.5), encoded by 1036177_._3_._peg_._2594.
- Glycerol-3-phosphate + CDP-1,2-didodecanoylglycerol <-> CMP + Phosphatidylglycerophosphate didodecanoyl in the cytosol. Phosphatidylglycerol synthase (n-C12:0) (EC 2.7.8.5), encoded by 1036177_._3_._peg_._2594.
- Glycerol-3-phosphate + CDP-1,2-dihexadec-9-enoylglycerol <-> CMP + Phosphatidylglycerophosphate dihexadec-9-enoyl in the cytosol. Phosphatidylglycerol synthase (n-C16:1) (EC 2.7.8.5), encoded by 1036177_._3_._peg_._2594.
- Glycerol-3-phosphate + fa11coa -> CoA + 1-isoheptadecanoyl-sn-glycerol 3-phosphate in the cytosol. isoheptadecanoyl-glycerol-3-phosphate O-acyltransferase (EC 2.3.1.15), no gene assigned.
- fa11coa + 1-isoheptadecanoyl-sn-glycerol 3-phosphate -> CoA + H+ + 1,2-diisoheptadecanoyl-sn-glycerol 3-phosphate in the cytosol. isoheptadecanoyl-1-acylglycerol-3-phosphate O-acyltransferase (EC 2.3.1.51), no gene assigned.
- CTP + 1,2-diisoheptadecanoyl-sn-glycerol 3-phosphate <-> PPi + H+ + CDP-1,2-diisoheptadecanoylglycerol in the cytosol. isoheptadecanoyl-phosphatidate cytidylyltransferase (EC 2.7.7.41), encoded by 1036177_._3_._peg_._2328.
- L-Serine + CDP-1,2-diisoheptadecanoylglycerol -> CMP + 2 H+ + Diisoheptadecanoylphosphatidylserine in the cytosol. isoheptadecanoyl-CDPdiacylglycerol-serine O-phosphatidyltransferase (EC 2.7.8.8), no gene assigned.
- 2 H+ + Diisoheptadecanoylphosphatidylserine -> CO2 + Diisoheptadecanoylphosphatidylethanolamine in the cytosol. isoheptadecanoyl-phosphatidylserine decarboxylase (EC 4.1.1.65), no gene assigned.
- ADP + 1,2-diisoheptadecanoyl-sn-glycerol 3-phosphate -> ATP + 1,2-Diisoheptadecanoyl-sn-glycerol in the cytosol. isoheptadecanoyl-Diacylglycerol kinase (EC 2.7.1.107), no gene assigned.
- UDP-glucose + 1,2-Diisoheptadecanoyl-sn-glycerol -> UDP + Monoglucosyl-1,2 diisoheptadecanoylglycerol in the cytosol. isoheptadecanoyl-UDP-glucosyltransferase (monoglucosyl), no gene assigned.
- UDP-glucose + Monoglucosyl-1,2 diisoheptadecanoylglycerol -> UDP + Diglucosyl-1,2 diisoheptadecanoylglycerol in the cytosol. isoheptadecanoyl-UDP-glucosyltransferase (diglucosyl), no gene assigned.
- 24 CDPglycerol + Diglucosyl-1,2 diisoheptadecanoylglycerol -> 24 CMP + 24 H+ + Isoheptadecanoyllipoteichoic acid (n=24), linked, unsubstituted in the cytosol. isoheptadecanoyl-lipoteichoic acid synthesis (n=24), linked, unsubstituted (EC 2.7.8.12), no gene assigned.
- 24 UDP-glucose + Isoheptadecanoyllipoteichoic acid (n=24), linked, unsubstituted <-> 24 UDP + Isoheptadecanoyllipoteichoic acid (n=24), linked, glucose substituted in the cytosol. isoheptadecanoyl-lipoteichoic acid synthesis (n=24), linked, glucose substituted (EC 2.4.1.52), encoded by 1036177_._3_._peg_._1713 or 1036177_._3_._peg_._1718 or 1036177_._3_._peg_._1719 or 1036177_._3_._peg_._1720.
- 24 ATP + 24 D-Alanine + Isoheptadecanoyllipoteichoic acid (n=24), linked, unsubstituted -> 24 PPi + 24 AMP + 48 H+ + Isoheptadecanoyllipoteichoic acid (n=24), linked, D-alanine substituted in the cytosol. isoheptadecanoyl-lipoteichoic acid synthesis (n=24), unlinked, D-alanine substituted, encoded by 1036177_._3_._peg_._2300.
- 24 UDP-N-acetylglucosamine + Isoheptadecanoyllipoteichoic acid (n=24), linked, unsubstituted -> 24 UDP + Isoheptadecanoyllipoteichoic acid (n=24), linked, N-acetyl-D-glucosamine in the cytosol. isoheptadecanoyl-lipoteichoic acid synthesis (n=24), linked, N-acetylglucosamine substituted (EC 2.7.8.-), no gene assigned.
- 2 H+ + Glycerol-3-phosphate + ocdca -> H2O + 2-octadecanoyl-sn-glycerol 3-phosphate in the cytosol. Lysophospholipase L2 (2-acylglycerophosphotidate, n-C18:0) (EC 3.1.1.5), no gene assigned.
- H+ + ocdca + 2-octadecanoyl-sn-glycerol 3-phosphate -> H2O + 1,2-dioctadecanoyl-sn-glycerol 3-phosphate in the cytosol. Phospholipase A1 (phosphatidate, n-C18:0) (periplasm) (EC 3.1.1.32), no gene assigned.
- CTP + 1,2-dioctadecanoyl-sn-glycerol 3-phosphate <-> PPi + H+ + CDP-1,2-dioctadecanoylglycerol in the cytosol. CDP-diacylglycerol synthetase (n-C18:0) (EC 2.7.7.41), encoded by 1036177_._3_._peg_._2328.
- H2O + 1,2-dioctadecanoyl-sn-glycerol 3-phosphate -> Phosphate + H+ + 1,2-Diacyl-sn-glycerol dioctadecanoyl in the cytosol. Phosphatidate phosphatase (n-C18:0) (EC 3.1.3.4), no gene assigned.
- UDP-glucose + 1,2-Diacyl-sn-glycerol dioctadecanoyl -> UDP + Monoglucosyl-1,2 distearoylglycerol in the cytosol. stearoyl-UDP-glucosyltransferase (monoglucosyl), no gene assigned.
- UDP-glucose + Monoglucosyl-1,2 distearoylglycerol -> UDP + Diglucosyl-1,2 distearoylglycerol in the cytosol. stearoyl-UDP-glucosyltransferase (diglucosyl), no gene assigned.
- 24 CDPglycerol + Diglucosyl-1,2 distearoylglycerol -> 24 CMP + 24 H+ + Stearoyllipoteichoic acid (n=24), linked, unsubstituted in the cytosol. stearoyl-lipoteichoic acid synthesis (n=24), linked, unsubstituted (EC 2.7.8.12), no gene assigned.
- 24 UDP-glucose + Stearoyllipoteichoic acid (n=24), linked, unsubstituted <-> 24 UDP + Stearoyllipoteichoic acid (n=24), linked, glucose substituted in the cytosol. stearoyl-lipoteichoic acid synthesis (n=24), linked, glucose substituted (EC 2.4.1.52), encoded by 1036177_._3_._peg_._1713 or 1036177_._3_._peg_._1718 or 1036177_._3_._peg_._1719 or 1036177_._3_._peg_._1720.
- 24 ATP + 24 D-Alanine + Stearoyllipoteichoic acid (n=24), linked, unsubstituted -> 24 PPi + 24 AMP + 48 H+ + Stearoyllipoteichoic acid (n=24), linked, D-alanine substituted in the cytosol. stearoyl-lipoteichoic acid synthesis (n=24), unlinked, D-alanine substituted, encoded by 1036177_._3_._peg_._2300.
- 24 UDP-N-acetylglucosamine + Stearoyllipoteichoic acid (n=24), linked, unsubstituted -> 24 UDP + Stearoyllipoteichoic acid (n=24), linked, N-acetyl-D-glucosamine in the cytosol. stearoyl-lipoteichoic acid synthesis (n=24), linked, N-acetylglucosamine substituted (EC 2.7.8.-), no gene assigned.
- L-Serine + CDP-1,2-dianteisoheptadecanoylglycerol -> CMP + 2 H+ + Dianteisoheptadecanoylphosphatidylserine in the cytosol. anteisoheptadecanoyl-CDPdiacylglycerol-serine O-phosphatidyltransferase (EC 2.7.8.8), no gene assigned.
- 2 H+ + Dianteisoheptadecanoylphosphatidylserine -> CO2 + Dianteisoheptadecanoylphosphatidylethanolamine in the cytosol. anteisoheptadecanoyl-phosphatidylserine decarboxylase (EC 4.1.1.65), no gene assigned.
- ADP + 1,2-dianteisoheptadecanoyl-sn-glycerol 3-phosphate -> ATP + 1,2-Dianteisoheptadecanoyl-sn-glycerol in the cytosol. anteisoheptadecanoyl-Diacylglycerol kinase (EC 2.7.1.107), no gene assigned.
- UDP-glucose + 1,2-Dianteisoheptadecanoyl-sn-glycerol -> UDP + Monoglucosyl-1,2 dianteisoheptadecanoylglycerol in the cytosol. anteisoheptadecanoyl-UDP-glucosyltransferase (monoglucosyl), no gene assigned.
- UDP-glucose + Monoglucosyl-1,2 dianteisoheptadecanoylglycerol -> UDP + Diglucosyl-1,2 dianteisoheptadecanoylglycerol in the cytosol. anteisoheptadecanoyl-UDP-glucosyltransferase (diglucosyl), no gene assigned.
- 24 CDPglycerol + Diglucosyl-1,2 dianteisoheptadecanoylglycerol -> 24 CMP + 24 H+ + Anteisoheptadecanoyllipoteichoic acid (n=24), linked, unsubstituted in the cytosol. anteisoheptadecanoyl-lipoteichoic acid synthesis (n=24), linked, unsubstituted (EC 2.7.8.12), no gene assigned.
- 24 UDP-glucose + Anteisoheptadecanoyllipoteichoic acid (n=24), linked, unsubstituted <-> 24 UDP + Anteisoheptadecanoyllipoteichoic acid (n=24), linked, glucose substituted in the cytosol. anteisoheptadecanoyl-lipoteichoic acid synthesis (n=24), linked, glucose substituted (EC 2.4.1.52), encoded by 1036177_._3_._peg_._1713 or 1036177_._3_._peg_._1718 or 1036177_._3_._peg_._1719 or 1036177_._3_._peg_._1720.
- 24 ATP + 24 D-Alanine + Anteisoheptadecanoyllipoteichoic acid (n=24), linked, unsubstituted -> 24 PPi + 24 AMP + 48 H+ + Anteisoheptadecanoyllipoteichoic acid (n=24), linked, D-alanine substituted in the cytosol. anteisoheptadecanoyl-lipoteichoic acid synthesis (n=24), unlinked, D-alanine substituted, encoded by 1036177_._3_._peg_._2300.
- 24 UDP-N-acetylglucosamine + Anteisoheptadecanoyllipoteichoic acid (n=24), linked, unsubstituted -> 24 UDP + Anteisoheptadecanoyllipoteichoic acid (n=24), linked, N-acetyl-D-glucosamine in the cytosol. anteisoheptadecanoyl-lipoteichoic acid synthesis (n=24), linked, N-acetylglucosamine substituted (EC 2.7.8.-), no gene assigned.
- CoA + 2 H+ + 12-methyl-tetra-decanoyl-ACP <-> fa4coa + ACP in the cytosol. 12-methyl-tetra-decanoyl-ACP:[acyl-carrier-protein] transferase (EC 2.3.1.0), encoded by 1036177_._3_._peg_._2006.
- CoA + 2 H+ + 12-methyl-tridecanoyl-ACP <-> fa1coa + ACP in the cytosol. 12-methyl-tridecanoyl-ACP:[acyl-carrier-protein] transferase (EC 2.3.1.0), encoded by 1036177_._3_._peg_._2006.
- CoA + 2 H+ + 15-methyl-hexa-decanoyl-ACP <-> fa11coa + ACP in the cytosol. 15-methyl-hexa-decanoyl-ACP:[acyl-carrier-protein] transferase (EC 2.3.1.0), encoded by 1036177_._3_._peg_._2006.
- CoA + 2 H+ + 14-methyl-pentadecanoyl-ACP <-> fa6coa + ACP in the cytosol. 14-methyl-pentadecanoyl-ACP:[acyl-carrier-protein] transferase (EC 2.3.1.0), encoded by 1036177_._3_._peg_._2006.
- Isovaleryl-CoA + ACP <-> CoA + H+ + isovaleryl-ACP in the cytosol. 3-methylbutanoyl-CoA:[acyl-carrier-protein] transferase (EC 2.3.1.0), encoded by 1036177_._3_._peg_._2006.
- Malonyl-acyl-carrierprotein- + isovaleryl-ACP -> CO2 + ACP + 5-methyl-3-oxo-hexanoyl-ACP in the cytosol. 3-methylbutanoyl-ACP:malonyl-[acyl-carrier-protein] C-acyltransferase (decarboxylating) (EC 2.3.1.0), encoded by (1036177_._3_._peg_._1158 or 1036177_._3_._peg_._2004) and 1036177_._3_._peg_._2008.
- NADPH + H+ + 5-methyl-3-oxo-hexanoyl-ACP -> NADP + 5-methyl-3-hydroxy-hexanoyl-ACP in the cytosol. 5-methyl-3-oxo-hexanoyl-ACP:NADP+ oxidoreductase (EC 1.1.1.0), no gene assigned.
- 5-methyl-3-hydroxy-hexanoyl-ACP -> H2O + 5-methyl-trans-hex-2-enoyl-ACP in the cytosol. 5-methyl-3-hydroxy-hexanoyl-ACP hydro-lyase (EC 4.2.1.0), no gene assigned.
- NADH + H+ + 5-methyl-trans-hex-2-enoyl-ACP -> NAD + 5-methyl-hexanoyl-ACP in the cytosol. 5-methyl-trans-hex-2-enoyl-ACP:NAD+ oxidoreductase (A-specific) (EC 1.3.1.0), encoded by 1036177_._3_._peg_._2014.
- Malonyl-acyl-carrierprotein- + 5-methyl-hexanoyl-ACP -> CO2 + ACP + 7-methyl-3-oxo-octanoyl-ACP in the cytosol. 5-methyl-hexanoyl-ACP:malonyl-[acyl-carrier-protein] C-acyltransferase (decarboxylating) (EC 2.3.1.0), encoded by (1036177_._3_._peg_._1158 or 1036177_._3_._peg_._2004) and 1036177_._3_._peg_._2008.
- NADPH + H+ + 7-methyl-3-oxo-octanoyl-ACP -> NADP + 7-methyl-3-hydroxy-octanoyl-ACP in the cytosol. 7-methyl-3-oxo-octanoyl-ACP:NADP+ oxidoreductase (EC 1.1.1.0), no gene assigned.
- 7-methyl-3-hydroxy-octanoyl-ACP -> H2O + 7-methyl-trans-oct-2-enoyl-ACP in the cytosol. 7-methyl-3-hydroxy-octanoyl-ACP hydro-lyase (EC 4.2.1.0), no gene assigned.
- NADH + H+ + 7-methyl-trans-oct-2-enoyl-ACP -> NAD + 7-methyl-octanoyl-ACP in the cytosol. 7-methyl-trans-oct-2-enoyl-ACP:NAD+ oxidoreductase (A-specific) (EC 1.3.1.0), encoded by 1036177_._3_._peg_._2014.
- Malonyl-acyl-carrierprotein- + 7-methyl-octanoyl-ACP -> CO2 + ACP + 9-methyl-3-oxo-decanoyl-ACP in the cytosol. 7-methyl-octanoyl-ACP:malonyl-[acyl-carrier-protein] C-acyltransferase (decarboxylating) (EC 2.3.1.0), encoded by (1036177_._3_._peg_._1158 or 1036177_._3_._peg_._2004) and 1036177_._3_._peg_._2008.
- NADPH + H+ + 9-methyl-3-oxo-decanoyl-ACP -> NADP + 9-methyl-3-hydroxy-decanoyl-ACP in the cytosol. 9-methyl-3-oxo-decanoyl-ACP:NADP+ oxidoreductase (EC 1.1.1.0), no gene assigned.
- 9-methyl-3-hydroxy-decanoyl-ACP -> H2O + 9-methyl-trans-dec-2-enoyl-ACP in the cytosol. 9-methyl-3-hydroxy-decanoyl-ACP hydro-lyase (EC 4.2.1.0), no gene assigned.
- NADH + H+ + 9-methyl-trans-dec-2-enoyl-ACP -> NAD + 9-methyl-decanoyl-ACP in the cytosol. 9-methyl-trans-dec-2-enoyl-ACP:NAD+ oxidoreductase (A-specific) (EC 1.3.1.0), encoded by 1036177_._3_._peg_._2014.
- Malonyl-acyl-carrierprotein- + 9-methyl-decanoyl-ACP -> CO2 + ACP + 11-methyl-3-oxo-dodecanoyl-ACP in the cytosol. 9-methyl-decanoyl-ACP:malonyl-[acyl-carrier-protein] C-acyltransferase (decarboxylating) (EC 2.3.1.0), encoded by (1036177_._3_._peg_._1158 or 1036177_._3_._peg_._2004) and 1036177_._3_._peg_._2008.
- NADPH + H+ + 11-methyl-3-oxo-dodecanoyl-ACP -> NADP + 11-methyl-3-hydroxy-dodecanoyl-ACP in the cytosol. 11-methyl-3-oxo-dodecanoyl-ACP:NADP+ oxidoreductase (EC 1.1.1.0), no gene assigned.
- 11-methyl-3-hydroxy-dodecanoyl-ACP -> H2O + 11-methyl-trans-dodec-2-enoyl-ACP in the cytosol. 11-methyl-3-hydroxy-dodecanoyl-ACP hydro-lyase (EC 4.2.1.0), no gene assigned.
- NADH + H+ + 11-methyl-trans-dodec-2-enoyl-ACP -> NAD + 11-methyl-dodecanoyl-ACP in the cytosol. 11-methyl-trans-dodec-2-enoyl-ACP:NAD+ oxidoreductase (A-specific) (EC 1.3.1.0), encoded by 1036177_._3_._peg_._2014.
- Malonyl-acyl-carrierprotein- + 11-methyl-dodecanoyl-ACP -> CO2 + ACP + 13-methyl-3-oxo-tetra-decanoyl-ACP in the cytosol. 11-methyl-dodecanoyl-ACP:malonyl-[acyl-carrier-protein] C-acyltransferase (decarboxylating) (EC 2.3.1.0), encoded by (1036177_._3_._peg_._1158 or 1036177_._3_._peg_._2004) and 1036177_._3_._peg_._2008.
- NADPH + H+ + 13-methyl-3-oxo-tetra-decanoyl-ACP -> NADP + 13-methyl-3-hydroxy-tetra-decanoyl-ACP in the cytosol. 13-methyl-3-oxo-tetra-decanoyl-ACP:NADP+ oxidoreductase (EC 1.1.1.0), no gene assigned.
- 13-methyl-3-hydroxy-tetra-decanoyl-ACP -> H2O + 13-methyl-trans-tetra-dec-2-enoyl-ACP in the cytosol. 13-methyl-3-hydroxy-tetra-decanoyl-ACP hydro-lyase (EC 4.2.1.0), no gene assigned.
- NADH + H+ + 13-methyl-trans-tetra-dec-2-enoyl-ACP -> NAD + 13-methyl-tetra-decanoyl-ACP in the cytosol. 13-methyl-trans-tetra-dec-2-enoyl-ACP:NAD+ oxidoreductase (A-specific) (EC 1.3.1.0), encoded by 1036177_._3_._peg_._2014.
- Malonyl-acyl-carrierprotein- + 13-methyl-tetra-decanoyl-ACP -> CO2 + ACP + 15-methyl-3-oxo-hexa-decanoyl-ACP in the cytosol. 13-methyl-tetra-decanoyl-ACP:malonyl-[acyl-carrier-protein] C-acyltransferase (decarboxylating) (EC 2.3.1.0), encoded by (1036177_._3_._peg_._1158 or 1036177_._3_._peg_._2004) and 1036177_._3_._peg_._2008.
- NADPH + H+ + 15-methyl-3-oxo-hexa-decanoyl-ACP -> NADP + 15-methyl-3-hydroxy-hexa-decanoyl-ACP in the cytosol. 15-methyl-3-oxo-hexa-decanoyl-ACP:NADP+ oxidoreductase (EC 1.1.1.0), no gene assigned.
- 15-methyl-3-hydroxy-hexa-decanoyl-ACP -> H2O + 15-methyl-trans-hexa-dec-2-enoyl-ACP in the cytosol. 15-methyl-3-hydroxy-hexa-decanoyl-ACP hydro-lyase (EC 4.2.1.0), no gene assigned.
- NADH + H+ + 15-methyl-trans-hexa-dec-2-enoyl-ACP -> NAD + 15-methyl-hexa-decanoyl-ACP in the cytosol. 15-methyl-trans-hexa-dec-2-enoyl-ACP:NAD+ oxidoreductase (A-specific) (EC 1.3.1.0), encoded by 1036177_._3_._peg_._2014.
- NADPH + H+ + 4-methyl-3-oxo-hexanoyl-ACP -> NADP + 4-methyl-3-hydroxy-hexanoyl-ACP in the cytosol. 4-methyl-3-oxo-hexanoyl-ACP:NADP+ oxidoreductase (EC 1.1.1.0), no gene assigned.
- 4-methyl-3-hydroxy-hexanoyl-ACP -> H2O + 4-methyl-trans-hex-2-enoyl-ACP in the cytosol. 4-methyl-3-hydroxy-hexanoyl-ACP hydro-lyase (EC 4.2.1.0), no gene assigned.
- NADH + H+ + 4-methyl-trans-hex-2-enoyl-ACP -> NAD + 4-methyl-hexanoyl-ACP in the cytosol. 4-methyl-trans-hex-2-enoyl-ACP:NAD+ oxidoreductase (A-specific) (EC 1.3.1.0), encoded by 1036177_._3_._peg_._2014.
- Malonyl-acyl-carrierprotein- + 4-methyl-hexanoyl-ACP -> CO2 + ACP + 6-methyl-3-oxo-octanoyl-ACP in the cytosol. 4-methyl-hexanoyl-ACP:malonyl-[acyl-carrier-protein] C-acyltransferase (decarboxylating) (EC 2.3.1.0), encoded by (1036177_._3_._peg_._1158 or 1036177_._3_._peg_._2004) and 1036177_._3_._peg_._2008.
- NADPH + H+ + 6-methyl-3-oxo-octanoyl-ACP -> NADP + 6-methyl-3-hydroxy-octanoyl-ACP in the cytosol. 6-methyl-3-oxo-octanoyl-ACP:NADP+ oxidoreductase (EC 1.1.1.0), no gene assigned.
- 6-methyl-3-hydroxy-octanoyl-ACP -> H2O + 6-methyl-trans-oct-2-enoyl-ACP in the cytosol. 6-methyl-3-hydroxy-octanoyl-ACP hydro-lyase (EC 4.2.1.0), no gene assigned.
- NADH + H+ + 6-methyl-trans-oct-2-enoyl-ACP -> NAD + 6-methyl-octanoyl-ACP in the cytosol. 6-methyl-trans-oct-2-enoyl-ACP:NAD+ oxidoreductase (A-specific) (EC 1.3.1.0), encoded by 1036177_._3_._peg_._2014.
- Malonyl-acyl-carrierprotein- + 6-methyl-octanoyl-ACP -> CO2 + ACP + 8-methyl-3-oxo-decanoyl-ACP in the cytosol. 6-methyl-octanoyl-ACP:malonyl-[acyl-carrier-protein] C-acyltransferase (decarboxylating) (EC 2.3.1.0), encoded by (1036177_._3_._peg_._1158 or 1036177_._3_._peg_._2004) and 1036177_._3_._peg_._2008.
- NADPH + H+ + 8-methyl-3-oxo-decanoyl-ACP -> NADP + 8-methyl-3-hydroxy-decanoyl-ACP in the cytosol. 8-methyl-3-oxo-decanoyl-ACP:NADP+ oxidoreductase (EC 1.1.1.0), no gene assigned.
- 8-methyl-3-hydroxy-decanoyl-ACP -> H2O + 8-methyl-trans-dec-2-enoyl-ACP in the cytosol. 8-methyl-3-hydroxy-decanoyl-ACP hydro-lyase (EC 4.2.1.0), no gene assigned.
- NADH + H+ + 8-methyl-trans-dec-2-enoyl-ACP -> NAD + 8-methyl-decanoyl-ACP in the cytosol. 8-methyl-trans-dec-2-enoyl-ACP:NAD+ oxidoreductase (A-specific) (EC 1.3.1.0), encoded by 1036177_._3_._peg_._2014.
- Malonyl-acyl-carrierprotein- + 8-methyl-decanoyl-ACP -> CO2 + ACP + 10-methyl-3-oxo-dodecanoyl-ACP in the cytosol. 8-methyl-decanoyl-ACP:malonyl-[acyl-carrier-protein] C-acyltransferase (decarboxylating) (EC 2.3.1.0), encoded by (1036177_._3_._peg_._1158 or 1036177_._3_._peg_._2004) and 1036177_._3_._peg_._2008.
- NADPH + H+ + 10-methyl-3-oxo-dodecanoyl-ACP -> NADP + 10-methyl-3-hydroxy-dodecanoyl-ACP in the cytosol. 10-methyl-3-oxo-dodecanoyl-ACP:NADP+ oxidoreductase (EC 1.1.1.0), no gene assigned.
- 10-methyl-3-hydroxy-dodecanoyl-ACP -> H2O + 10-methyl-trans-dodec-2-enoyl-ACP in the cytosol. 10-methyl-3-hydroxy-dodecanoyl-ACP hydro-lyase (EC 4.2.1.0), no gene assigned.
- NADH + H+ + 10-methyl-trans-dodec-2-enoyl-ACP -> NAD + 10-methyl-dodecanoyl-ACP in the cytosol. 10-methyl-trans-dodec-2-enoyl-ACP:NAD+ oxidoreductase (A-specific) (EC 1.3.1.0), encoded by 1036177_._3_._peg_._2014.
- Malonyl-acyl-carrierprotein- + 10-methyl-dodecanoyl-ACP -> CO2 + ACP + 12-methyl-3-oxo-tetra-decanoyl-ACP in the cytosol. 10-methyl-dodecanoyl-ACP:malonyl-[acyl-carrier-protein] C-acyltransferase (decarboxylating) (EC 2.3.1.0), encoded by (1036177_._3_._peg_._1158 or 1036177_._3_._peg_._2004) and 1036177_._3_._peg_._2008.
- NADPH + H+ + 12-methyl-3-oxo-tetra-decanoyl-ACP -> NADP + 12-methyl-3-hydroxy-tetra-decanoyl-ACP in the cytosol. 12-methyl-3-oxo-tetra-decanoyl-ACP:NADP+ oxidoreductase (EC 1.1.1.0), no gene assigned.
- 12-methyl-3-hydroxy-tetra-decanoyl-ACP -> H2O + 12-methyl-trans-tetra-dec-2-enoyl-ACP in the cytosol. 12-methyl-3-hydroxy-tetra-decanoyl-ACP hydro-lyase (EC 4.2.1.0), no gene assigned.
- NADH + H+ + 12-methyl-trans-tetra-dec-2-enoyl-ACP -> NAD + 12-methyl-tetra-decanoyl-ACP in the cytosol. 12-methyl-trans-tetra-dec-2-enoyl-ACP:NAD+ oxidoreductase (A-specific) (EC 1.3.1.0), encoded by 1036177_._3_._peg_._2014.